Amino sugar and nucleotide sugar metabolism in Staphylococcus aureus subsp. aureus NCTC 8325
Subsystem of 93061.132 (emmamglass/PATHGENN), a genome-scale metabolic model of Staphylococcus aureus subsp. aureus NCTC 8325. It holds 17 reactions and 22 genes.
The model file names no subsystems; reactions are grouped by the subsystem or pathway that their identifiers have in BiGG, VMH, KEGG or MetaCyc, so a group may be only a fragment of its pathway.
Gene identifiers with a prefix, such as vhl:BME96_14850, appear to be sequence matches in KEGG and can belong to other species.

1. Protein-N(pai)-phosphohistidine:sugar N(pai)-phosphotransferase, EC 2.7.1.69
   N-Acetylmuramate + Protein N-pros-phosphohistidine <-> 2-acetamido-3-O-[(1R)-1-carboxylatoethyl]-2-deoxy-6-O-phosphonato-beta-D-glucopyranose + Protein histidine  (cytosol)
   Genes: vhl:BME96_14850 or sac:SACOL1457

2. Protein-N(pai)-phosphohistidine:sugar N(pai)-phosphotransferase, EC 2.7.1.69
   N-Acetyl-beta-D-glucosamine + Protein N-pros-phosphohistidine <-> N-Acetyl-D-glucosamine 6-phosphate + Protein histidine  (cytosol)
   Genes: sao:SAOUHSC_01836

3. N-Acetylmuramate 6-Phosphate Hydro-Lyase (N-Acetyl-D-Glucosamine 6-Phosphate Forming), EC 4.2.1.126
   2-acetamido-3-O-[(1R)-1-carboxylatoethyl]-2-deoxy-6-O-phosphonato-beta-D-glucopyranose + H2O <-> N-Acetyl-D-glucosamine 6-phosphate + D-Lactate  (cytosol)
   Genes: sah:SaurJH1_0181

4. N-Acetyl-D-glucosamine 6-phosphate 2-epimerase, EC 5.1.3.9
   N-Acetyl-D-glucosamine 6-phosphate <-> N-Acetylmannosamine 6-phosphate  (cytosol)
   Genes: sar:SAR0315

5. N-Acetyl-D-glucosamine-6-phosphate amidohydrolase, EC 3.5.1.25
   H2O + N-Acetyl-D-glucosamine 6-phosphate <-> Acetate + D-Glucosamine phosphate  (cytosol)
   Genes: sao:SAOUHSC_00710

6. D-Glucosamine-6-Phosphate Aminohydrolase (Ketol Isomerizing), EC 3.5.99.6
   D-Glucosamine phosphate + H2O <-> NH3 + 6-O-phosphonato-beta-D-fructofuranose  (cytosol)
   Genes: sbac:BVH56_02370 or sau:SA0527

7. Phosphoglucosamine Mutase, EC 5.4.2.10
   D-Glucosamine phosphate <-> D-Glucosamine1-phosphate  (cytosol)
   Genes: sac:SACOL2151

8. Glucosamine-1-Phosphate N-Acetyltransferase, EC 2.3.1.157
   D-Glucosamine1-phosphate + Acetyl-CoA -> CoA + H+ + N-Acetyl-D-glucosamine1-phosphate  (cytosol)
   Genes: sao:SAOUHSC_00471

9. Udp-N-Acetylglucosamine Diphosphorylase, EC 2.7.7.23
   UTP + N-Acetyl-D-glucosamine1-phosphate <-> PPi + UDP-N-acetylglucosamine  (cytosol)
   Genes: sao:SAOUHSC_00471 or pmq:PM3016_6624

10. Phosphoenolpyruvate:Udp-N-Acetyl-D-Glucosamine 1-Carboxyvinyl-Transferase, EC 2.5.1.7
   UDP-N-acetylglucosamine + Phosphoenolpyruvate -> UDP-N-acetylglucosamine enolpyruvate + Phosphate  (cytosol)
   Genes: sau:SA1926 or sau:SA1902

11. UDP-N-acetylmuramate:NADP+ oxidoreductase, EC 1.1.1.158, 1.3.1.98
   NADP + UDP-MurNAc <-> NADPH + H+ + UDP-N-acetylglucosamine enolpyruvate  (cytosol)
   Genes: sam:MW0700

12. UDP-N-acetylmuramate:NADP+ oxidoreductase, EC 1.1.1.158, 1.3.1.98
   UDP-MurNAc + NAD <-> NADH + H+ + UDP-N-acetylglucosamine enolpyruvate  (cytosol)
   Genes: sam:MW0700

13. UDP-N-acetyl-D-glucosamine 2-epimerase, EC 5.1.3.14
   UDP-N-acetylglucosamine <-> UDP-N-acetyl-D-mannosamine  (cytosol)
   Genes: sao:SAOUHSC_00129 or aem:CK911_10465 or sah:SaurJH1_2185

14. UDP-N-acetyl-D-mannosamine:NAD+ 1-oxidoreductase, EC 1.1.1.-, 1.1.1.336
   H2O + 2 NAD + UDP-N-acetyl-D-mannosamine <-> UDP-N-acetyl-D-mannosaminouronate + 2 NADH + 3 H+  (cytosol)
   Genes: sac:SACOL0150

15. Udp-N-Acetylglucosamine Hydro-Lyase (Inverting; Udp-2-Acetamido-2,6-Dideoxy-Beta-L-Arabino-Hexos-4-Ulose-Forming), EC 4.2.1.115
   UDP-N-acetylglucosamine -> UDP-2-acetamido-2,6-dideoxy-beta-L-arabino-4-hexulose + H2O  (cytosol)
   Genes: gah:GAH_01467 or sao:SAOUHSC_00118

16. N-Acetylneuraminate pyruvate-lyase (N-acetyl-D-mannosamine-forming), EC 4.1.3.3
   5-acetamido-3,5-dideoxy-D-glycero-beta-D-galacto-non-2-ulopyranosonate <-> N-Acetyl-D-mannosamine + Pyruvate  (cytosol)
   Genes: sam:MW0292

17. Udp-4-Deoxy-4-Formamido-L-Arabinose:Undecaprenyl-Phosphate 4-Deoxy-4-Formamido-L-Arabinosyltransferase, EC 2.4.2.-, 2.7.8.30
   UDP-L-Ara4FN + H+ + Undecaprenylphosphate <-> Undecaprenyl phosphate alpha-L-Ara4FN + UDP  (cytosol)
   Genes: dav:DESACE_07045

Genes: sbac:BVH56_02370, sau:SA0527, sau:SA1926, sau:SA1902, vhl:BME96_14850, sac:SACOL1457, sao:SAOUHSC_00471, pmq:PM3016_6624, sao:SAOUHSC_00129, aem:CK911_10465, sah:SaurJH1_2185, gah:GAH_01467, sao:SAOUHSC_00118, sah:SaurJH1_0181, sac:SACOL0150, sam:MW0292, sar:SAR0315, sao:SAOUHSC_01836, dav:DESACE_07045, sam:MW0700, sac:SACOL2151, sao:SAOUHSC_00710